SRR9275342.asm1 (Gibbons-Lab/2021_microbiome_course_data): ATP-driven transport
Organism: an organism or community that the file does not name
12 reactions and 17 genes.
The model file names no subsystems; reactions are grouped by the subsystem or pathway that their identifiers have in BiGG, VMH, KEGG or MetaCyc, so a group may be only a fragment of its pathway.

reaction | equation | compartment | EC | gene rule | PMID
ARGabc: L-arginine transport via ABC system | L-Arginine [extracellular space] + ATP [cytosol] + H2O [cytosol] => ADP [cytosol] + L-Arginine [cytosol] + H+ [cytosol] + Phosphate [cytosol] | several | 3.6.3.21 | k141_30_481 or k141_30_584 or k141_30_585 or k141_30_797 or (k141_30_584 and k141_30_585) or (k141_30_584 and k141_30_585 and k141_30_587) | -
ASNabc: L-asparagine transport via ABC system | L-Asparagine [extracellular space] + ATP [cytosol] + H2O [cytosol] => ADP [cytosol] + L-Asparagine [cytosol] + H+ [cytosol] + Phosphate [cytosol] | several | - | k141_30_481 or k141_30_584 or k141_30_585 or k141_30_797 | -
GLYabc: Glycine transport via ABC system | ATP [cytosol] + Glycine [extracellular space] + H2O [cytosol] => ADP [cytosol] + Glycine [cytosol] + H+ [cytosol] + Phosphate [cytosol] | several | - | k141_30_481 or k141_30_584 or k141_30_585 or k141_30_797 | -
LYSabc: L-lysine transport via ABC system | ATP [cytosol] + H2O [cytosol] + L-Lysine [extracellular space] => ADP [cytosol] + H+ [cytosol] + L-Lysine [cytosol] + Phosphate [cytosol] | several | 3.6.3.21 | k141_30_481 or k141_30_511 or k141_30_584 or k141_30_585 or k141_30_797 | -
NAabc | ATP [cytosol] + H2O [cytosol] + Sodium [extracellular space] => ADP [cytosol] + H+ [cytosol] + Sodium [cytosol] + Phosphate [cytosol] | several | - | k141_21_29 or k141_21_40 or k141_30_64 | -
NO3abc | ATP [cytosol] + H2O [cytosol] + Nitrate [extracellular space] => ADP [cytosol] + H+ [cytosol] + Nitrate [cytosol] + Phosphate [cytosol] | several | - | k141_26_107 | -
PHEabc | ATP [cytosol] + H2O [cytosol] + L-Phenylalanine [extracellular space] => ADP [cytosol] + H+ [cytosol] + L-Phenylalanine [cytosol] + Phosphate [cytosol] | several | - | k141_30_481 or k141_30_584 or k141_30_585 or k141_30_797 | -
RAFFabc: Raffinose transport via ABC system (import) | ATP [cytosol] + H2O [cytosol] + Raffinose [extracellular space] => ADP [cytosol] + H+ [cytosol] + Phosphate [cytosol] + Raffinose [cytosol] | several | - | k141_7_40 and k141_7_41 | -
SERabc: L-serine transport via ABC system | ATP [cytosol] + H2O [cytosol] + L-Serine [extracellular space] => ADP [cytosol] + H+ [cytosol] + Phosphate [cytosol] + L-Serine [cytosol] | several | - | k141_30_481 or k141_30_584 or k141_30_585 or k141_30_797 | -
THRabc: L-threonine transport via ABC system | ATP [cytosol] + H2O [cytosol] + L-Threonine [extracellular space] => ADP [cytosol] + H+ [cytosol] + Phosphate [cytosol] + L-Threonine [cytosol] | several | - | k141_30_481 or k141_30_584 or k141_30_585 or k141_30_797 or (k141_30_449 and k141_30_450 and k141_30_451 and k141_30_452 and k141_30_453) | -
TRPabc | ATP [cytosol] + H2O [cytosol] + L-Tryptophan [extracellular space] => ADP [cytosol] + H+ [cytosol] + Phosphate [cytosol] + L-Tryptophan [cytosol] | several | - | k141_30_481 or k141_30_584 or k141_30_585 or k141_30_797 | -
TYRabc | ATP [cytosol] + H2O [cytosol] + L-Tyrosine [extracellular space] => ADP [cytosol] + H+ [cytosol] + Phosphate [cytosol] + L-Tyrosine [cytosol] | several | - | k141_30_481 or k141_30_584 or k141_30_585 or k141_30_797 | -